# Cardiolipin Biosynthesis CL(18:0/16:0/16:1(9Z)/16:1(9Z)) (SMP0027930, PW028807)

Organism: Homo sapiens
Category: Metabolic

## Steps
1. NADH + Dihydroxyacetone phosphate + Hydrogen Ion => NAD + Glycerol 3-phosphate; enzyme: Glycerol-3-phosphate dehydrogenase [NAD(+)], cytoplasmic (GPD1)
2. Stearoyl-CoA + Glycerol 3-phosphate => Coenzyme A + LPA(18:0/0:0); enzyme: Glycerol-3-phosphate acyltransferase 1, mitochondrial (GPAM)
3. LPA(18:0/0:0) + Palmityl-CoA => Coenzyme A + PA(18:0/16:0); enzyme: 1-acyl-sn-glycerol-3-phosphate acyltransferase epsilon (AGPAT5)
4. Cytidine triphosphate + PA(18:0/16:0) => Pyrophosphate + CDP-DG(18:0/16:0); enzyme: Phosphatidate cytidylyltransferase 2 (CDS2); EC 2.7.7.41
5. CDP-DG(18:0/16:0) + Glycerol 3-phosphate => Cytidine monophosphate + PGP(18:0/16:0); enzyme: CDP-diacylglycerol--glycerol-3-phosphate 3-phosphatidyltransferase, mitochondrial (PGS1); EC 2.7.8.5
6. Water + PGP(18:0/16:0) => PG(18:0/16:0) + Phosphate; enzyme: Phosphatidylglycerophosphatase and protein-tyrosine phosphatase 1 (PTPMT1)
7. CDP-DG(16:1(9Z)/16:1(9Z)) + PG(18:0/16:0) => Cytidine monophosphate + CL(18:0/16:0/16:1(9Z)/16:1(9Z)); enzyme: Cardiolipin synthase (CRLS1)

## Linked pathways
Glycolysis via Dihydroxyacetone phosphate

## Proteins
Phosphatidate cytidylyltransferase 2 (CDS2, O95674); Cardiolipin synthase (CRLS1, Q9UJA2); CDP-diacylglycerol--glycerol-3-phosphate 3-phosphatidyltransferase, mitochondrial (PGS1, Q32NB8); Glycerol-3-phosphate acyltransferase 1, mitochondrial (GPAM, Q9HCL2); Glycerol-3-phosphate dehydrogenase [NAD(+)], cytoplasmic (GPD1, P21695); Phosphatidylglycerophosphatase and protein-tyrosine phosphatase 1 (PTPMT1, Q8WUK0); 1-acyl-sn-glycerol-3-phosphate acyltransferase epsilon (AGPAT5, Q9NUQ2)

## Metabolites
CDP-DG(16:1(9Z)/16:1(9Z)); CDP-DG(18:0/16:0); CL(18:0/16:0/16:1(9Z)/16:1(9Z)); Coenzyme A; Cytidine monophosphate; Cytidine triphosphate; Dihydroxyacetone phosphate; Glycerol 3-phosphate; Hydrogen Ion; LPA(18:0/0:0); NAD; NADH; PA(18:0/16:0); PG(18:0/16:0); PGP(18:0/16:0); Palmityl-CoA; Phosphate; Pyrophosphate; Stearoyl-CoA; Water

## Summary
Cardiolipin (CL) is an important component of the inner mitochondrial membrane where it constitutes about 20% of the total lipid composition. It is essential for the optimal function of numerous enzymes that are involved in mitochondrial energy metabolism. (Wikipedia) Cardiolipin biosynthesis occurs mainly in the mitochondria, but there also exists an alternative synthesis route for CDP-diacylglycerol that takes place in the endoplasmic reticulum. This second route may supplement this pathway. All membrane-localized enzymes are coloured dark green in the image. First, dihydroxyacetone phosphate (or glycerone phosphate) from glycolysis is used by the cytosolic enzyme glycerol-3-phosphate dehydrogenase [NAD(+)] to synthesize sn-glycerol 3-phosphate. Second, the mitochondrial outer membrane enzyme glycerol-3-phosphate acyltransferase esterifies an acyl-group to the sn-1 position of sn-glycerol 3-phosphate to form 1-acyl-sn-glycerol 3-phosphate (lysophosphatidic acid or LPA). Third, the enzyme 1-acyl-sn-glycerol-3-phosphate acyltransferase converts LPA into phosphatidic acid (PA or 1,2-diacyl-sn-glycerol 3-phosphate) by esterifying an acyl-group to the sn-2 position of the glycerol backbone. PA is then transferred to the inner mitochondrial membrane to continue cardiolipin synthesis. Fourth, magnesium-dependent phosphatidate cytidylyltransferase catalyzes the conversion of PA into CDP-diacylglycerol. Fifth, CDP-diacylglycerol--glycerol-3-phosphate 3-phosphatidyltransferase synthesizes phosphatidylglycerophosphate (PGP). Sixth, phosphatidylglycerophosphatase and protein-tyrosine phosphatase dephosphorylates PGP to form phosphatidylglycerol (PG). Last, cardiolipin synthase catalyzes the synthesis of cardiolipin by transferring a phosphatidyl group from a second CDP-diacylglycerol to PG. It requires a divalent metal cation cofactor.

## References
PMID 16678169, PMID 21173190, PMID 22409430, PMID 18238778, PMID 16460752, PMID 24549054, PMID 7772607, PMID 14702039, PMID 17974005